One subsystem of 1262803.0 (lanl/friendlyNets), a genome-scale metabolic model of Clostridium sp. CAG:413: 11 reactions and 1 gene.
The model file names no subsystems; reactions are grouped by the subsystem or pathway that their identifiers have in BiGG, VMH, KEGG or MetaCyc, so a group may be only a fragment of its pathway.

1. L-Tyrosine:2-oxoglutarate aminotransferase, EC 2.6.1.1, 2.6.1.5, 2.6.1.57
   2-Oxoglutarate + L-Tyrosine <-> L-Glutamate + p-hydroxyphenylpyruvate  (cytosol)
   Genes: CDC09795.1

2. chorismate pyruvate-lyase (4-hydroxybenzoate-forming), EC 4.1.3.40
   Chorismate -> 4-Hydroxybenzoate + Pyruvate  (cytosol)

3. all-trans-octaprenyl-diphosphate:4-hydroxybenzoate 3-octaprenyltransferase, EC 2.5.1.-, 2.5.1.39
   4-Hydroxybenzoate + Farnesylfarnesylgeraniol -> 3-Octaprenyl-4-hydroxybenzoate + PPi + H+  (cytosol)

4. Chorismate hydroxymutase, EC 5.4.4.2, 5.4.99.6
   Chorismate -> Isochorismate  (cytosol)

5. 2-succinyl-5-enolpyruvyl-6-hydroxy-3-cyclohexene-1-carboxylate synthase, EC 2.2.1.9
   2-Oxoglutarate + H+ + Isochorismate -> CO2 + 2-Succinyl-5-enolpyruvyl-6-hydroxy-3-cyclohexene-1-carboxylate  (cytosol)

6. 2-succinyl-6-hydroxy-2,4-cyclohexadiene-1-carboxylate synthase, EC 4.2.99.20
   2-Succinyl-5-enolpyruvyl-6-hydroxy-3-cyclohexene-1-carboxylate -> SHCHC + Pyruvate  (cytosol)

7. (1R,6R)-6-hydroxy-2-succinylcyclohexa-2,4-diene-1-carboxylate hydrolyase (2-succinylbenzoate-forming), EC 4.2.1.113
   SHCHC -> H2O + Succinylbenzoate  (cytosol)

8. O-Succinylbenzoate:CoA ligase (AMP-forming), EC 6.2.1.26
   Succinylbenzoate + ATP + CoA -> PPi + AMP + H+ + Succinylbenzoyl-CoA  (cytosol)

9. rxn03396, EC 1.14.13.-
   2-Octaprenyl-6-methoxyphenol + NADPH + O2 -> H2O + NADP + H+ + 2-Octaprenyl-6-methoxy-1,4-benzoquinone  (cytosol)

10. rxn03397_c0, EC 2.1.1.201
   2-Octaprenyl-6-methoxy-1,4-benzoquinone + S-Adenosyl-L-methionine -> 2-Octaprenyl-3-methyl-6-methoxy-1,4-benzoquinone + S-Adenosyl-homocysteine + H+  (cytosol)

11. 2-Octaprenyl-3-methyl-6-methoxy-1,4-benzoquinone ,NADPH2:oxygen oxidoreductase, EC 1.14.13.-
   NADPH + O2 + H+ + 2-Octaprenyl-3-methyl-6-methoxy-1,4-benzoquinone -> 2-Octaprenyl-3-methyl-5-hydroxy-6-methoxy-1,4-benzoquinone + H2O + NADP  (cytosol)

Subsystem: Ubiquinone and other terpenoid-quinone biosynthesis